One subsystem of SRR9220271.asm1 (Gibbons-Lab/2021_microbiome_course_data), a genome-scale metabolic model of an organism or community that the file does not name: 13 reactions and 18 genes.
The model file names no subsystems; reactions are grouped by the subsystem or pathway that their identifiers have in BiGG, VMH, KEGG or MetaCyc, so a group may be only a fragment of its pathway.

reaction | equation | compartment | EC | gene rule | PMID
2-dehydro-3-deoxy-phosphogluconate aldolase | 2-Dehydro-3-deoxy-D-gluconate 6-phosphate → Glyceraldehyde 3-phosphate + Pyruvate | cytosol | 4.1.2.14, 4.1.2.55 | - | -
Transketolase | Alpha-D-Ribose 5-phosphate + D-Xylulose 5-phosphate ⇌ Glyceraldehyde 3-phosphate + Sedoheptulose 7-phosphate | cytosol | 2.2.1.1 | k141_14_45 or k141_24_49 or k141_24_50 | -
Transketolase | D-Erythrose 4-phosphate + D-Xylulose 5-phosphate ⇌ D-Fructose 6-phosphate + Glyceraldehyde 3-phosphate | cytosol | 2.2.1.1 | k141_14_45 or k141_24_49 or k141_24_50 | -
Phosphofructokinase (s7p) | ATP + Sedoheptulose 7-phosphate → ADP + H+ + Sedoheptulose 1,7-bisphosphate | cytosol | 2.7.1.11 | k141_20_8 | -
Sedoheptulose 1,7-bisphosphate D-glyceraldehyde-3-phosphate-lyase | Sedoheptulose 1,7-bisphosphate ⇌ Dihydroxyacetone phosphate + D-Erythrose 4-phosphate | cytosol | 4.1.2.13 | k141_3_153 or k141_3_160 or k141_52_80 | -
Glucose 6-phosphate dehydrogenase | D-Glucose 6-phosphate + NADP+ ⇌ 6-phospho-D-glucono-1,5-lactone + H+ + NADPH | cytosol | 1.1.1.363, 1.1.1.49 | k141_27_62 | -
6-phosphogluconolactonase | 6-phospho-D-glucono-1,5-lactone + H2O → 6-Phospho-D-gluconate + H+ | cytosol | 3.1.1.31 | k141_27_62 or k141_49_158 or k141_65_21 | -
Phosphogluconate dehydrogenase | 6-Phospho-D-gluconate + NADP+ → CO2 + NADPH + D-Ribulose 5-phosphate | cytosol | 1.1.1.351, 1.1.1.44 | k141_20_3 | -
Ribulose 5-phosphate 3-epimerase | D-Ribulose 5-phosphate ⇌ D-Xylulose 5-phosphate | cytosol | 5.1.3.1 | k141_49_205 or k141_53_114 | -
Ribose-5-phosphate isomerase | Alpha-D-Ribose 5-phosphate ⇌ D-Ribulose 5-phosphate | cytosol | 5.3.1.6 | k141_24_43 or k141_24_44 or k141_52_92 or (k141_24_43 and k141_24_44) | -
Glucose 6 phosphate isomerase | D-Glucose 6-phosphate ⇌ Beta D glucose 6 phosphate | cytosol | 5.1.3.15, 5.3.1.9 | k141_37_166 | -
Beta-D-Glucose-6-phosphate NADP+ 1-oxoreductase | Beta D glucose 6 phosphate + NADP+ → 6-phospho-D-glucono-1,5-lactone + H+ + NADPH | cytosol | 1.1.1.363, 1.1.1.49 | k141_27_62 | -
PPM2_2 | 2-deoxy-alpha-D-ribose 1-phosphate → 2-Deoxy-D-ribose 5-phosphate + 2 H+ | cytosol | - | k141_52_97 | -

Subsystem: Pentose phosphate pathway